One subsystem of C_symbiosum (DriesClose/Validation-PaRMMoSaHN), a genome-scale metabolic model of an organism or community that the file does not name: 5 reactions and 4 genes.

reaction | equation | compartment | EC | gene rule | PMID
murein D,D-carboxypeptidase (murein5p5p) (periplasm) | H2O + two linked disacharide pentapeptide murein units (uncrosslinked, middle of chain) <=> D-Alanine + two linked disacharide pentapeptide and tetrapeptide murein units (uncrosslinked, middle of chain) | cytosol | 3.4.16.4 | NOEMGP_04665 or NOEMGP_05095 or NOEMGP_05420 or NOEMGP_09545 | -
murein D,D-carboxypeptidase (murein5px4p) (periplasm) | D-Alanine + two disacharide linked murein units, tetrapeptide corsslinked tetrapeptide (A2pm->D-ala) (middle of chain) => H2O + two disacharide linked murein units, pentapeptide crosslinked tetrapeptide (A2pm->D-ala) (middle of chain) | cytosol | 3.4.16.4 | NOEMGP_04665 or NOEMGP_05095 or NOEMGP_05420 or NOEMGP_09545 | -
murein D,D-carboxypeptidase (murein5px4px4p) (periplasm) | D-Alanine + three disacharide linked murein units (tetrapeptide crosslinked tetrapeptide (A2pm->D-ala) & tetrapeptide corsslinked tetrapeptide (A2pm->D-ala)) (middle of chain) => H2O + three disacharide linked murein units (pentapeptide crosslinked tetrapeptide (A2pm->D-ala) tetrapeptide corsslinked tetrapeptide (A2pm->D-ala)) (middle of chain) | cytosol | 3.4.16.4 | NOEMGP_04665 or NOEMGP_05095 or NOEMGP_05420 or NOEMGP_09545 | -
murein D,D-carboxypeptidase (murein5p4p) (periplasm) | H2O + two linked disacharide pentapeptide and tetrapeptide murein units (uncrosslinked, middle of chain) <=> D-Alanine + two linked disacharide tetrapeptide murein units (uncrosslinked, middle of chain) | cytosol | 3.4.16.4 | NOEMGP_04665 or NOEMGP_05095 or NOEMGP_05420 or NOEMGP_09545 | -
murein D,D-carboxypeptidase (murein5p3p) (periplasm) | H2O + two linked disacharide pentapeptide and tripeptide murein units (uncrosslinked, middle of chain) <=> D-Alanine + two linked disacharide tetrapeptide and tripeptide murein units (uncrosslinked, middle of chain) | cytosol | 3.4.16.4 | NOEMGP_04665 or NOEMGP_05095 or NOEMGP_05420 or NOEMGP_09545 | -

Genes: NOEMGP_04665, NOEMGP_05095, NOEMGP_05420, NOEMGP_09545

Subsystem: peptidoglycan maturation (meso-diaminopimelate containing)